AGORA2 Escherichia coli UTI89 UPEC: Sulfur metabolism
Organism: Escherichia coli UTI89 UPEC
9 reactions and 12 genes.

reaction | equation | compartment | EC | gene rule | PMID
APSRmq: Adenosine phosphosulfate reductase (Menaquinol) | Menaquinol 8 + Phosphoadenosine phosphosulfate → 2 H+ + Menaquinone 8 + adenosine 3,5-bismonophosphate(4-) + Sulfite | cytosol | 1.8.4.8 | 364106.8.3108_12.peg | -
FXXRDO: Sulfite reductase (ferredoxin) | 3 Oxidized ferredoxin + 3 H2O + Hydrogen sulfide ⇌ 3 Reduced ferredoxin + 2 H+ + Sulfite | cytosol | 1.8.7.1 | 364106.8.peg.3109 and 364106.8.peg.3110 | -
SULRi: sulfite reductase (NADPH2) | 5 H+ + 3 NADPH + Sulfite → 3 H2O + Hydrogen sulfide + 3 NADP+ | cytosol | 1.8.1.2 | 364106.8.3109_14.peg or 364106.8.3110_15.peg | -
THSFST: Thiosulfate Sulfurtransferase | hydrogen cyanide + thiosulfate(2-) ⇌ H+ + Sulfite + thiocyanate | cytosol | 2.8.1.1 | 364106.8.peg.3843 | -
SADT2: Sulfate adenyltransferase | ATP + GTP + H2O + sulfate → 5-adenylyl sulfate(2-) + GDP + phosphate + Diphosphate | cytosol | 2.7.7.4 | 364106.8.peg.3104 and 364106.8.peg.3105 | -
TAUDO: Taurine dioxygenase | 2-Oxoglutarate + O2 + Taurine → Aminoacetaldehyde + CO2 + H+ + Sulfite + Succinate | cytosol | 1.14.11.17 | 364106.8.peg.496 | -
TFMO2: FMN-dependent monooxygenase taurine | Reduced FMN + O2 + Taurine → Aminoacetaldehyde + FMN + H2O + H+ + Sulfite | cytosol | - | 364106.8.peg.1083 | -
PAAMOR: AMP,sulfite:thioredoxin-disulfide oxidoreductase(adenosine-5-phosphosulfate-forming) | H2O + Phosphoadenosine phosphosulfate + Reduced thioredoxin → AMP + 2 H+ + phosphate + Sulfite + Oxidized thioredoxin | cytosol | 1.8.4.10 | 364106.8.peg.3108 | -
TRDRr: Thioredoxin reductase (EC 1.8.1.9) | H+ + NADPH + Oxidized thioredoxin ⇌ NADP+ + Reduced thioredoxin | cytosol | 1.8.1.9 | 364106.8.peg.984 | -

Genes: 364106.8.3108_12.peg, 364106.8.peg.3109, 364106.8.peg.3110, 364106.8.peg.3108, 364106.8.peg.3104, 364106.8.peg.3105, 364106.8.3109_14.peg, 364106.8.3110_15.peg, 364106.8.peg.496, 364106.8.peg.1083, 364106.8.peg.3843, 364106.8.peg.984